Transport, Outer Membrane Porin in Enterobacter cloacae subsp cloacae ATCC 13047 (part 1 of 2)
Subsystem of EMBL GEMs Enterobacter cloacae subsp cloacae ATCC 13047, a genome-scale metabolic model of Enterobacter cloacae subsp cloacae ATCC 13047. It holds 270 reactions and 20 genes.
The model file names no subsystems; reactions are grouped by the subsystem or pathway that their identifiers have in BiGG, VMH, KEGG or MetaCyc, so a group may be only a fragment of its pathway.

- (R)-Propane-1,2-diol [extracellular space] <=> (R)-Propane-1,2-diol [periplasm]. (R)-Propane-1,2-diol transport via diffusion (extracellular to periplasm), encoded by YP_003611583.1 or YP_003612343.1 or YP_003612401.1 or YP_003613214.1 or YP_003614002.1.
- (S)-Propane-1,2-diol [extracellular space] <=> (S)-Propane-1,2-diol [periplasm]. (S)-Propane-1,2-diol transport via diffusion (extracellular to periplasm), encoded by YP_003611583.1 or YP_003612343.1 or YP_003612401.1 or YP_003613214.1 or YP_003614002.1.
- 2',3'-Cyclic AMP [extracellular space] <=> 2',3'-Cyclic AMP [periplasm]. 23cAMP transport via diffusion (extracellular to periplasm), encoded by YP_003611583.1 or YP_003612343.1 or YP_003612401.1 or YP_003613214.1 or YP_003613729.1 or YP_003614002.1.
- 2',3'-Cyclic CMP [extracellular space] <=> 2',3'-Cyclic CMP [periplasm]. 23cCMP transport via diffusion (extracellular to periplasm), encoded by YP_003611583.1 or YP_003612343.1 or YP_003612401.1 or YP_003613214.1 or YP_003613729.1 or YP_003614002.1.
- 2',3'-Cyclic GMP [extracellular space] <=> 2',3'-Cyclic GMP [periplasm]. 23cGMP transport via diffusion (extracellular to periplasm), encoded by YP_003611583.1 or YP_003612343.1 or YP_003612401.1 or YP_003613214.1 or YP_003613729.1 or YP_003614002.1.
- 2',3'-Cyclic UMP [extracellular space] <=> 2',3'-Cyclic UMP [periplasm]. 23cUMP transport via diffusion (extracellular to periplasm), encoded by YP_003611583.1 or YP_003612343.1 or YP_003612401.1 or YP_003613214.1 or YP_003613729.1 or YP_003614002.1.
- Meso-2,6-Diaminoheptanedioate [extracellular space] <=> Meso-2,6-Diaminoheptanedioate [periplasm]. Meso-2,6-Diaminoheptanedioate transport via diffusion (extracellular to periplasm), encoded by YP_003611583.1 or YP_003612343.1 or YP_003612401.1 or YP_003613214.1 or YP_003613729.1 or YP_003614002.1.
- D-Glycerate 2-phosphate [extracellular space] <=> D-Glycerate 2-phosphate [periplasm]. D Glycerate 2 phosphate transport via diffusion extracellular to periplasm, encoded by YP_003611583.1 or YP_003611661.1 or YP_003612343.1 or YP_003612866.1 or YP_003614002.1.
- 3,4-Dihydroxyphenylacetaldehyde [extracellular space] <=> 3,4-Dihydroxyphenylacetaldehyde [periplasm]. Dihydroxyphenylacetaldehyde transport via diffusion (extracellular to periplasm), encoded by YP_003611583.1 or YP_003612343.1 or YP_003612401.1 or YP_003613214.1 or YP_003613729.1 or YP_003614002.1.
- 3'-AMP [extracellular space] <=> 3'-AMP [periplasm]. 3AMP transport via diffusion (extracellular to periplasm), encoded by YP_003611583.1 or YP_003612343.1 or YP_003612401.1 or YP_003613214.1 or YP_003613729.1 or YP_003614002.1.
- 3'-cmp [extracellular space] <=> 3'-cmp [periplasm]. 3CMP transport via diffusion (extracellular to periplasm), encoded by YP_003611583.1 or YP_003612343.1 or YP_003612401.1 or YP_003613214.1 or YP_003613729.1 or YP_003614002.1.
- 3'-GMP [extracellular space] <=> 3'-GMP [periplasm]. 3GMP transport via diffusion (extracellular to periplasm), encoded by YP_003611583.1 or YP_003612343.1 or YP_003612401.1 or YP_003613214.1 or YP_003613729.1 or YP_003614002.1.
- 3 Hydroxyphenylacetic acid [extracellular space] <=> 3 Hydroxyphenylacetic acid [periplasm]. 3 hydroxyphenylacetic acid transport via diffusion extracellular to periplasm, encoded by YP_003611583.1 or YP_003611661.1 or YP_003612343.1 or YP_003612796.1 or YP_003612866.1 or YP_003613214.1 or YP_003614002.1.
- 3-Hydroxypropanoate [extracellular space] <=> 3-Hydroxypropanoate [periplasm]. 3-hydroxypropionate transport via diffusion (extracellular to periplasm), encoded by YP_003611583.1 or YP_003612343.1 or YP_003613214.1 or YP_003614002.1.
- L-alanine-D-glutamate-meso-2,6-diaminoheptanedioate [extracellular space] <=> L-alanine-D-glutamate-meso-2,6-diaminoheptanedioate [periplasm]. LalaDgluMdap (tripeptide) transport via diffusion (extracellular to periplasm), encoded by YP_003611583.1 or YP_003612343.1 or YP_003612401.1 or YP_003613214.1 or YP_003613729.1 or YP_003614002.1.
- 3-Phospho-D-glycerate [extracellular space] <=> 3-Phospho-D-glycerate [periplasm]. 3 Phospho D glycerate transport via diffusion extracellular to periplasm, encoded by YP_003611583.1 or YP_003611661.1 or YP_003612343.1 or YP_003612866.1 or YP_003614002.1.
- 3'-UMP [extracellular space] <=> 3'-UMP [periplasm]. 3UMP transport via diffusion (extracellular to periplasm), encoded by YP_003611583.1 or YP_003612343.1 or YP_003612401.1 or YP_003613214.1 or YP_003613729.1 or YP_003614002.1.
- 4-Hydroxyphenylacetaldehyde [extracellular space] <=> 4-Hydroxyphenylacetaldehyde [periplasm]. 4-hydroxyphenylacetaldehyde transport via diffusion (extracellular to periplasm), encoded by YP_003611583.1 or YP_003612343.1 or YP_003612401.1 or YP_003613214.1 or YP_003613729.1 or YP_003614002.1.
- L-alanine-D-glutamate-meso-2,6-diaminoheptanedioate-D-alanine [extracellular space] <=> L-alanine-D-glutamate-meso-2,6-diaminoheptanedioate-D-alanine [periplasm]. LalaDgluMdapDala (pentapeptide) transport via diffusion (extracellular to periplasm), encoded by YP_003611583.1 or YP_003612343.1 or YP_003612401.1 or YP_003613214.1 or YP_003613729.1 or YP_003614002.1.
- 5-Dehydro-D-gluconate [extracellular space] <=> 5-Dehydro-D-gluconate [periplasm]. 5-Dehydro-D-gluconate transport via diffusion (extracellular to periplasm), encoded by YP_003611583.1 or YP_003612343.1 or YP_003612401.1 or YP_003613214.1 or YP_003613729.1 or YP_003614002.1.
- 5-Methylthio-D-ribose [extracellular space] <=> 5-Methylthio-D-ribose [periplasm]. 5-Methylthio-D-ribose transport via proton diffusion (extracellular to periplasm), encoded by YP_003611583.1 or YP_003612343.1 or YP_003613214.1 or YP_003614002.1.
- 4-Aminobutanoate [extracellular space] <=> 4-Aminobutanoate [periplasm]. 4-aminobutyrate transport via diffusion (extracellular to periplasm), encoded by YP_003611583.1 or YP_003612343.1 or YP_003612401.1 or YP_003613214.1 or YP_003613729.1 or YP_003614002.1.
- Acetoacetate [extracellular space] <=> Acetoacetate [periplasm]. Acetoacetate transport via diffusion (extracellular to periplasm), encoded by YP_003611583.1 or YP_003612343.1 or YP_003612401.1 or YP_003613214.1 or YP_003614002.1.
- Acetaldehyde [extracellular space] <=> Acetaldehyde [periplasm]. Acetaldehyde transport via diffusion (extracellular to periplasm), encoded by YP_003611583.1 or YP_003612343.1 or YP_003612401.1 or YP_003613214.1 or YP_003613729.1 or YP_003614002.1.
- N-Acetyl-D-galactosamine 1-phosphate [extracellular space] <=> N-Acetyl-D-galactosamine 1-phosphate [periplasm]. N-acetyl-D-galactosamine 1-phosphate transport via diffusion (extracellular to periplasm), encoded by YP_003611583.1 or YP_003612343.1 or YP_003612401.1 or YP_003613214.1 or YP_003613729.1 or YP_003614002.1.
- N-Acetyl-D-galactosamine [extracellular space] <=> N-Acetyl-D-galactosamine [periplasm]. N-acetyl-D-galactosamine transport via diffusion (extracellular to periplasm), encoded by YP_003611583.1 or YP_003612343.1 or YP_003612401.1 or YP_003613214.1 or YP_003613729.1 or YP_003614002.1.
- N-Acetyl-D-glucosamine 1-phosphate [extracellular space] <=> N-Acetyl-D-glucosamine 1-phosphate [periplasm]. N-acetyl-D-glucosamine 1-phosphate transport via diffusion (extracellular to periplasm), encoded by YP_003611583.1 or YP_003612343.1 or YP_003612401.1 or YP_003613214.1 or YP_003613729.1 or YP_003614002.1.
- N-Acetyl-D-glucosamine [extracellular space] <=> N-Acetyl-D-glucosamine [periplasm]. N-Acetyl-D-glucosamine transport via diffusion (extracellular to periplasm), encoded by YP_003611583.1 or YP_003612343.1 or YP_003612401.1 or YP_003613214.1 or YP_003613729.1 or YP_003614002.1.
- N-Acetyl-D-mannosamine [extracellular space] <=> N-Acetyl-D-mannosamine [periplasm]. N-acetyl-D-mannosamine transport via diffusion (extracellular to periplasm), encoded by YP_003611583.1 or YP_003612343.1 or YP_003612401.1 or YP_003613214.1 or YP_003613729.1 or YP_003614002.1.
- N-Acetylmuramate [extracellular space] => N-Acetylmuramate [periplasm]. N-acetylmuramate transport via diffusion (extracellular to periplasm), encoded by YP_003611583.1 or YP_003612343.1 or YP_003612401.1 or YP_003613214.1 or YP_003613729.1 or YP_003614002.1.
- Cis-Aconitate [extracellular space] <=> Cis-Aconitate [periplasm]. Cisaconitat transport via diffusion extracellular to periplasm, encoded by YP_003611583.1 or YP_003611661.1 or YP_003612343.1 or YP_003612866.1 or YP_003614002.1.
- O-Acetyl-L-serine [extracellular space] <=> O-Acetyl-L-serine [periplasm]. O-Acetyl-L-serine transport via diffusion (extracellular to periplasm), encoded by YP_003611583.1 or YP_003612343.1 or YP_003612401.1 or YP_003613214.1 or YP_003613729.1 or YP_003614002.1.
- Acetate [extracellular space] <=> Acetate [periplasm]. Acetate transport via diffusion (extracellular to periplasm), encoded by YP_003610736.1 or YP_003611583.1 or YP_003612343.1 or YP_003612401.1 or YP_003613214.1 or YP_003613729.1 or YP_003614002.1 or YP_003614419.1.
- Adenine [extracellular space] <=> Adenine [periplasm]. Adenine transport via diffusion (extracellular to periplasm), encoded by YP_003611583.1 or YP_003612343.1 or YP_003612401.1 or YP_003613214.1 or YP_003613729.1 or YP_003614002.1.
- Agmatine [extracellular space] <=> Agmatine [periplasm]. Agmatine transport via diffusion (extracellular to periplasm), encoded by YP_003611583.1 or YP_003612343.1 or YP_003612401.1 or YP_003613214.1 or YP_003613729.1 or YP_003614002.1.
- 2-Oxoglutarate [extracellular space] <=> 2-Oxoglutarate [periplasm]. Alpha-ketoglutarate transport via diffusion (extracellular to periplasm), encoded by YP_003611583.1 or YP_003612343.1 or YP_003612401.1 or YP_003613214.1 or YP_003613729.1 or YP_003614002.1.
- D-Alanyl-D-alanine [extracellular space] <=> D-Alanyl-D-alanine [periplasm]. D-alanyl-D-alanine (DalaDala) transport via diffusion (extracellular to periplasm), encoded by YP_003611583.1 or YP_003612343.1 or YP_003612401.1 or YP_003613214.1 or YP_003613729.1 or YP_003614002.1.
- L-Alanine [extracellular space] <=> L-Alanine [periplasm]. L-alanine transport via diffusion (extracellular to periplasm), encoded by YP_003611583.1 or YP_003612343.1 or YP_003612401.1 or YP_003613214.1 or YP_003613729.1 or YP_003614002.1.
- Allantoin [extracellular space] <=> Allantoin [periplasm]. Allantoin transport via diffusion (extracellular to periplasm), encoded by YP_003611583.1 or YP_003612343.1 or YP_003612401.1 or YP_003613214.1 or YP_003614002.1.
- AMP [extracellular space] <=> AMP [periplasm]. AMP transport via diffusion (extracellular to periplasm), encoded by YP_003611583.1 or YP_003612343.1 or YP_003612401.1 or YP_003613214.1 or YP_003613729.1 or YP_003614002.1.
- N-Acetyl-D-glucosamine(anhydrous)N-Acetylmuramic acid [extracellular space] <=> N-Acetyl-D-glucosamine(anhydrous)N-Acetylmuramic acid [periplasm]. GlcNAc-anhMurNAc transport via diffusion (extracellular to periplasm), encoded by YP_003611583.1 or YP_003612343.1 or YP_003612401.1 or YP_003613214.1 or YP_003613729.1 or YP_003614002.1.
- L-Arabinose [extracellular space] <=> L-Arabinose [periplasm]. L-arabinose transport via diffusion (extracellular to periplasm), encoded by YP_003611583.1 or YP_003612343.1 or YP_003612401.1 or YP_003613214.1 or YP_003613729.1 or YP_003614002.1.
- Arbutin [extracellular space] => Arbutin [periplasm]. Arbutin transport via diffusion (extracellular to periplasm), encoded by YP_003611583.1 or YP_003612343.1 or YP_003613214.1 or YP_003614002.1.
- L-Arginine [extracellular space] <=> L-Arginine [periplasm]. L-arginine transport via diffusion (extracellular to periplasm), encoded by YP_003611583.1 or YP_003612343.1 or YP_003612401.1 or YP_003613214.1 or YP_003613729.1 or YP_003614002.1 or YP_003614732.1.
- L-Ascorbate [extracellular space] <=> L-Ascorbate [periplasm]. L-ascorbate transport via diffusion (extracellular to periplasm), encoded by YP_003611583.1 or YP_003612343.1 or YP_003612401.1 or YP_003613214.1 or YP_003613729.1 or YP_003614002.1.
- L-Asparagine [extracellular space] <=> L-Asparagine [periplasm]. L-asparagine transport via diffusion (extracellular to periplasm), encoded by YP_003611583.1 or YP_003612343.1 or YP_003612401.1 or YP_003613214.1 or YP_003613729.1 or YP_003614002.1.
- Arsenite [extracellular space] <=> Arsenite [periplasm]. Arsenite transport via diffusion (extracellular to periplasm), encoded by YP_003611583.1 or YP_003612343.1 or YP_003612401.1 or YP_003613214.1 or YP_003613729.1 or YP_003614002.1.
- L-Aspartate [extracellular space] <=> L-Aspartate [periplasm]. L-aspartate transport via diffusion (extracellular to periplasm), encoded by YP_003611583.1 or YP_003612343.1 or YP_003612401.1 or YP_003613214.1 or YP_003613729.1 or YP_003614002.1.
- Beta-Alanine [extracellular space] <=> Beta-Alanine [periplasm]. Beta-alanine transport via diffusion (extracellular to periplasm), encoded by YP_003611583.1 or YP_003612343.1 or YP_003612401.1 or YP_003613214.1 or YP_003613729.1 or YP_003614002.1.
- Butanesulfonate [extracellular space] <=> Butanesulfonate [periplasm]. Butanesulfonate transport via diffusion (extracellular to periplasm), encoded by YP_003610736.1 or YP_003611583.1 or YP_003612343.1 or YP_003612401.1 or YP_003613214.1 or YP_003613729.1 or YP_003614002.1 or YP_003614419.1.
- Butyrate (n-C4:0) [extracellular space] <=> Butyrate (n-C4:0) [periplasm]. Butyrate transport via diffusion (extracellular to periplasm), encoded by YP_003610736.1 or YP_003611583.1 or YP_003612343.1 or YP_003612401.1 or YP_003613214.1 or YP_003613729.1 or YP_003614002.1 or YP_003614419.1.
- Calcium [extracellular space] <=> Calcium [periplasm]. Calcium (Ca+2) transport via diffusion (extracellular to periplasm) (EC 3.6.3.8), encoded by YP_003610736.1 or YP_003611583.1 or YP_003612343.1 or YP_003612401.1 or YP_003613214.1 or YP_003613729.1 or YP_003614002.1 or YP_003614419.1.
- Cadmium [extracellular space] <=> Cadmium [periplasm]. Cadmium (Cd+2) transport via diffusion (extracellular to periplasm), encoded by YP_003610736.1 or YP_003611583.1 or YP_003612343.1 or YP_003612401.1 or YP_003613214.1 or YP_003613729.1 or YP_003614002.1 or YP_003614419.1.
- Cys-Gly [extracellular space] <=> Cys-Gly [periplasm]. L-Cysteinylglycine transport via diffusion (extracellular to periplasm), encoded by YP_003611583.1 or YP_003612343.1 or YP_003612401.1 or YP_003613214.1 or YP_003613729.1 or YP_003614002.1.
- Choline [extracellular space] <=> Choline [periplasm]. Choline transport via diffusion (extracellular to periplasm), encoded by YP_003611583.1 or YP_003612343.1 or YP_003612401.1 or YP_003613214.1 or YP_003613729.1 or YP_003614002.1.
- N,N'-diacetylchitobiose [extracellular space] <=> N,N'-diacetylchitobiose [periplasm]. Chitobiose transport via diffusion (extracellular to periplasm), encoded by YP_003611583.1 or YP_003612343.1 or YP_003613214.1 or YP_003614002.1.
- Citrate [extracellular space] <=> Citrate [periplasm]. Citrate transport via diffusion (extracellular to periplasm), encoded by YP_003611583.1 or YP_003612343.1 or YP_003612401.1 or YP_003613214.1 or YP_003614002.1.
- Cellobiose [extracellular space] <=> Cellobiose [periplasm]. Cellobiose transport transport via diffusion extracellular to periplasm, encoded by YP_003611583.1 or YP_003611661.1 or YP_003612343.1 or YP_003612796.1 or YP_003612866.1 or YP_003613214.1 or YP_003614002.1.
- Cellobiose [periplasm] => Cellobiose [cytosol]. Cellobiose transport via permease, no gene assigned.
- Chloride [extracellular space] <=> Chloride [periplasm]. Chloride (Cl-1) transport via diffusion (extracellular to periplasm), encoded by YP_003610736.1 or YP_003611583.1 or YP_003612343.1 or YP_003612401.1 or YP_003613214.1 or YP_003613729.1 or YP_003614002.1 or YP_003614419.1.
- CMP [extracellular space] <=> CMP [periplasm]. CMP transport via diffusion (extracellular to periplasm), encoded by YP_003611583.1 or YP_003612343.1 or YP_003612401.1 or YP_003613214.1 or YP_003613729.1 or YP_003614002.1.
- Chloramphenicol [extracellular space] <=> Chloramphenicol [periplasm]. Chloramphenicol transport via diffusion (extracellular to periplasm), encoded by YP_003611583.1 or YP_003612343.1 or YP_003613214.1 or YP_003614002.1.
- CO2 [extracellular space] <=> CO2 [periplasm]. CO2 transport via diffusion (extracellular to periplasm), encoded by YP_003610736.1 or YP_003611583.1 or YP_003612343.1 or YP_003612401.1 or YP_003613214.1 or YP_003613729.1 or YP_003614002.1 or YP_003614419.1.
- Co2+ [extracellular space] <=> Co2+ [periplasm]. Cobalt (Co+2) transport via diffusion (extracellular to periplasm), encoded by YP_003610736.1 or YP_003611583.1 or YP_003612343.1 or YP_003612401.1 or YP_003613214.1 or YP_003613729.1 or YP_003614002.1 or YP_003614419.1.
- L-Carnitine [extracellular space] <=> L-Carnitine [periplasm]. L-carnitine transport via diffusion (extracellular to periplasm), encoded by YP_003611583.1 or YP_003612343.1 or YP_003612401.1 or YP_003613214.1 or YP_003613729.1 or YP_003614002.1.
- Cytosine [extracellular space] <=> Cytosine [periplasm]. Cytosine transport via diffusion (extracellular to periplasm), encoded by YP_003611583.1 or YP_003612343.1 or YP_003612401.1 or YP_003613214.1 or YP_003613729.1 or YP_003614002.1.
- Cu2+ [extracellular space] <=> Cu2+ [periplasm]. Copper (Cu+2) transport via diffusion (extracellular to periplasm), encoded by YP_003610736.1 or YP_003611583.1 or YP_003612343.1 or YP_003612401.1 or YP_003613214.1 or YP_003613729.1 or YP_003614002.1 or YP_003614419.1.
- Cu+ [extracellular space] <=> Cu+ [periplasm]. Copper (Cu+1) transport via diffusion (extracellular to periplasm), encoded by YP_003610736.1 or YP_003611583.1 or YP_003612343.1 or YP_003612401.1 or YP_003613214.1 or YP_003613729.1 or YP_003614002.1 or YP_003614419.1.
- Hydrogen cyanide [extracellular space] <=> Hydrogen cyanide [periplasm]. Cyanide transport via diffusion (extracellular to periplasm), encoded by YP_003611583.1 or YP_003612343.1 or YP_003612401.1 or YP_003613214.1 or YP_003613729.1 or YP_003614002.1.
- Cyanate [extracellular space] <=> Cyanate [periplasm]. Cyanate transport via diffusion (extracellular to periplasm), encoded by YP_003611583.1 or YP_003612343.1 or YP_003612401.1 or YP_003613214.1 or YP_003613729.1 or YP_003614002.1.
- D-Cysteine [extracellular space] <=> D-Cysteine [periplasm]. D-cysteine transport via diffusion (extracellular to periplasm), encoded by YP_003611583.1 or YP_003612343.1 or YP_003612401.1 or YP_003613214.1 or YP_003613729.1 or YP_003614002.1.
- L-Cysteine [extracellular space] <=> L-Cysteine [periplasm]. L-cysteine transport via diffusion (extracellular to periplasm), encoded by YP_003611583.1 or YP_003612343.1 or YP_003612401.1 or YP_003613214.1 or YP_003613729.1 or YP_003614002.1.
- Cytidine [extracellular space] <=> Cytidine [periplasm]. Cytidine transport via diffusion (extracellular to periplasm), encoded by YP_003611583.1 or YP_003612343.1 or YP_003612401.1 or YP_003613214.1 or YP_003613729.1 or YP_003614002.1.
- D-Alanine [extracellular space] <=> D-Alanine [periplasm]. D-Alanine transport via diffusion (extracellular to periplasm), encoded by YP_003611583.1 or YP_003612343.1 or YP_003612401.1 or YP_003613214.1 or YP_003613729.1 or YP_003614002.1.
- DAMP [extracellular space] <=> DAMP [periplasm]. DAMP transport via diffusion (extracellular to periplasm), encoded by YP_003611583.1 or YP_003612343.1 or YP_003612401.1 or YP_003613214.1 or YP_003613729.1 or YP_003614002.1.
- 1,5-Diaminopentane [extracellular space] <=> 1,5-Diaminopentane [periplasm]. 1,5-Diaminopentane transport via diffusion (extracellular to periplasm), encoded by YP_003611583.1 or YP_003612343.1 or YP_003612401.1 or YP_003613214.1 or YP_003613729.1 or YP_003614002.1.
- D Arabinose [extracellular space] <=> D Arabinose [periplasm]. D-arabinose transport via diffusion (extracellular to periplasm), encoded by YP_003611583.1 or YP_003611661.1 or YP_003612343.1 or YP_003612796.1 or YP_003612866.1 or YP_003613214.1 or YP_003614002.1.
- Decanoate (n-C10:0) [extracellular space] <=> Decanoate (n-C10:0) [periplasm]. Decanoate transport via diffusion (extracellular to periplasm), encoded by YP_003611583.1 or YP_003612343.1 or YP_003612401.1 or YP_003613214.1 or YP_003613729.1 or YP_003614002.1.
- DCMP [extracellular space] <=> DCMP [periplasm]. DCMP transport via diffusion (extracellular to periplasm), encoded by YP_003611583.1 or YP_003612343.1 or YP_003612401.1 or YP_003613214.1 or YP_003613729.1 or YP_003614002.1.
- 2-Dehydro-3-deoxy-D-gluconate [extracellular space] <=> 2-Dehydro-3-deoxy-D-gluconate [periplasm]. 2-dehydro-3-deoxy-D-gluconate transport via diffusion (extracellular to periplasm), encoded by YP_003611583.1 or YP_003612343.1 or YP_003612401.1 or YP_003613214.1 or YP_003613729.1 or YP_003614002.1.
- DGMP [extracellular space] <=> DGMP [periplasm]. DGMP transport via diffusion (extracellular to periplasm), encoded by YP_003611583.1 or YP_003612343.1 or YP_003612401.1 or YP_003613214.1 or YP_003613729.1 or YP_003614002.1.
- Deoxyguanosine [extracellular space] <=> Deoxyguanosine [periplasm]. Deoxyguanosine transport via diffusion (extracellular to periplasm), encoded by YP_003611583.1 or YP_003612343.1 or YP_003612401.1 or YP_003613214.1 or YP_003613729.1 or YP_003614002.1.
- Dihydroxyacetone [extracellular space] <=> Dihydroxyacetone [periplasm]. Dihydroxyacetone transport via diffusion (extracellular to periplasm), encoded by YP_003611583.1 or YP_003612343.1 or YP_003612401.1 or YP_003613214.1 or YP_003613729.1 or YP_003614002.1.
- DIMP [extracellular space] <=> DIMP [periplasm]. DIMP transport via diffusion (extracellular to periplasm), encoded by YP_003611583.1 or YP_003612343.1 or YP_003612401.1 or YP_003613214.1 or YP_003613729.1 or YP_003614002.1.
- Deoxyinosine [extracellular space] <=> Deoxyinosine [periplasm]. Deoxyinosine transport via diffusion (extracellular to periplasm), encoded by YP_003611583.1 or YP_003612343.1 or YP_003612401.1 or YP_003613214.1 or YP_003613729.1 or YP_003614002.1.
- D-Lactate [extracellular space] <=> D-Lactate [periplasm]. D-lactate transport via diffusion (extracellular to periplasm), encoded by YP_003611583.1 or YP_003612343.1 or YP_003612401.1 or YP_003613214.1 or YP_003613729.1 or YP_003614002.1.
- Dimethyl sulfoxide [extracellular space] <=> Dimethyl sulfoxide [periplasm]. Dimethyl sulfoxide transport via diffusion (extracellular to periplasm), encoded by YP_003611583.1 or YP_003612343.1 or YP_003612401.1 or YP_003613214.1 or YP_003613729.1 or YP_003614002.1.
- Dimethyl sulfide [extracellular space] <=> Dimethyl sulfide [periplasm]. Dimethyl sulfide transport via diffusion (extracellular to periplasm), encoded by YP_003611583.1 or YP_003612343.1 or YP_003612401.1 or YP_003613214.1 or YP_003613729.1 or YP_003614002.1.
- Dopamine [extracellular space] <=> Dopamine [periplasm]. Dopamine transport via diffusion (extracellular to periplasm), encoded by YP_003611583.1 or YP_003612343.1 or YP_003612401.1 or YP_003613214.1 or YP_003613729.1 or YP_003614002.1.
- Doxorubicin [extracellular space] <=> Doxorubicin [periplasm]. Doxorubicin transport via diffusion (extracellular to periplasm), encoded by YP_003611583.1 or YP_003612343.1 or YP_003613214.1 or YP_003614002.1.
- Deoxyribose [extracellular space] <=> Deoxyribose [periplasm]. Deoxyribose transport via diffusion extracellular to periplasm, encoded by YP_003611583.1 or YP_003611661.1 or YP_003612343.1 or YP_003612866.1 or YP_003614002.1.
- D-Serine [extracellular space] <=> D-Serine [periplasm]. D-serine transport via diffusion (extracellular to periplasm), encoded by YP_003611583.1 or YP_003612343.1 or YP_003612401.1 or YP_003613214.1 or YP_003613729.1 or YP_003614002.1.
- DTMP [extracellular space] <=> DTMP [periplasm]. DTMP transport via diffusion (extracellular to periplasm), encoded by YP_003611583.1 or YP_003612343.1 or YP_003612401.1 or YP_003613214.1 or YP_003613729.1 or YP_003614002.1.
- DUMP [extracellular space] <=> DUMP [periplasm]. DUMP transport via diffusion (extracellular to periplasm), encoded by YP_003611583.1 or YP_003612343.1 or YP_003612401.1 or YP_003613214.1 or YP_003613729.1 or YP_003614002.1.
- Ethanolamine [extracellular space] <=> Ethanolamine [periplasm]. Ethanolamine transport via diffusion (extracellular), encoded by YP_003611583.1 or YP_003612343.1 or YP_003612401.1 or YP_003613214.1 or YP_003613729.1 or YP_003614002.1.
- Ethanesulfonate [extracellular space] <=> Ethanesulfonate [periplasm]. Ethanesulfonate transport via diffusion (extracellular to periplasm), encoded by YP_003610736.1 or YP_003611583.1 or YP_003612343.1 or YP_003612401.1 or YP_003613214.1 or YP_003613729.1 or YP_003614002.1 or YP_003614419.1.
- Ethanol [extracellular space] <=> Ethanol [periplasm]. Ethanol transport via diffusion (extracellular to periplasm), encoded by YP_003610736.1 or YP_003611583.1 or YP_003612343.1 or YP_003612401.1 or YP_003613214.1 or YP_003613729.1 or YP_003614002.1 or YP_003614419.1.
- D-Fructose 6-phosphate [extracellular space] <=> D-Fructose 6-phosphate [periplasm]. Fructose 6-phosphate transport via diffusion (extracellular to periplasm), encoded by YP_003611583.1 or YP_003612343.1 or YP_003612401.1 or YP_003613214.1 or YP_003613729.1 or YP_003614002.1.
- Formaldehyde [extracellular space] <=> Formaldehyde [periplasm]. Formaldehyde transport via diffusion (extracellular to periplasm), encoded by YP_003611583.1 or YP_003612343.1 or YP_003612401.1 or YP_003613214.1 or YP_003613729.1 or YP_003614002.1.
- Fe2+ [extracellular space] <=> Fe2+ [periplasm]. Iron (II) transport via diffusion (extracellular to periplasm), encoded by YP_003610736.1 or YP_003611583.1 or YP_003612343.1 or YP_003612401.1 or YP_003613214.1 or YP_003613729.1 or YP_003614002.1 or YP_003614419.1.
- Fe3+ [extracellular space] <=> Fe3+ [periplasm]. Iron (III) transport via diffusion (extracellular to periplasm), encoded by YP_003610736.1 or YP_003611583.1 or YP_003612343.1 or YP_003612401.1 or YP_003613214.1 or YP_003613729.1 or YP_003614002.1 or YP_003614419.1.
- Formamide [extracellular space] <=> Formamide [periplasm]. Formamide transport via diffusion extracellular to periplasm, encoded by YP_003611583.1 or YP_003611661.1 or YP_003612343.1 or YP_003612866.1 or YP_003614002.1.
- Formate [extracellular space] <=> Formate [periplasm]. Formate transport via diffusion (extracellular to periplasm), encoded by YP_003610736.1 or YP_003611583.1 or YP_003612343.1 or YP_003612401.1 or YP_003613214.1 or YP_003613729.1 or YP_003614002.1 or YP_003614419.1.
- D-Fructose [extracellular space] <=> D-Fructose [periplasm]. D-fructose transport via diffusion (extracellular to periplasm), encoded by YP_003611583.1 or YP_003612343.1 or YP_003612401.1 or YP_003613214.1 or YP_003613729.1 or YP_003614002.1.
- D-Fructuronate [extracellular space] <=> D-Fructuronate [periplasm]. D-fructuronate transport via diffusion (extracellular), encoded by YP_003611583.1 or YP_003612343.1 or YP_003612401.1 or YP_003613214.1 or YP_003613729.1 or YP_003614002.1.
- Fumarate [extracellular space] <=> Fumarate [periplasm]. Fumarate transport via diffusion (extracellular to periplasm), encoded by YP_003611583.1 or YP_003612343.1 or YP_003612401.1 or YP_003613214.1 or YP_003613729.1 or YP_003614002.1.
- Fusidic acid [extracellular space] <=> Fusidic acid [periplasm]. Fusidic acid transport via diffusion (extracellular to periplasm), encoded by YP_003611583.1 or YP_003612343.1 or YP_003613214.1 or YP_003614002.1.
- D-Glucose 1-phosphate [extracellular space] <=> D-Glucose 1-phosphate [periplasm]. D-glucose 1-phosphate transport via diffusion, encoded by YP_003611583.1 or YP_003612343.1 or YP_003612401.1 or YP_003613214.1 or YP_003613729.1 or YP_003614002.1.
- Sn-Glycero-3-phosphocholine [extracellular space] <=> Sn-Glycero-3-phosphocholine [periplasm]. Glycero-3-phosphocholine transport via diffusion (extracellular to periplasm), encoded by YP_003611583.1 or YP_003612343.1 or YP_003612401.1 or YP_003613214.1 or YP_003613729.1 or YP_003614002.1.
- Sn-Glycero-3-phosphoethanolamine [extracellular space] <=> Sn-Glycero-3-phosphoethanolamine [periplasm]. Glycero-3-phosphoethanolamine transport via diffusion (extracellular to periplasm), encoded by YP_003611583.1 or YP_003612343.1 or YP_003612401.1 or YP_003613214.1 or YP_003613729.1 or YP_003614002.1.
- Glycerophosphoglycerol [extracellular space] <=> Glycerophosphoglycerol [periplasm]. Glycerophoglycerol transport via diffusion (extracellular to periplasm), encoded by YP_003611583.1 or YP_003612343.1 or YP_003612401.1 or YP_003613214.1 or YP_003613729.1 or YP_003614002.1.
- Sn-Glycero-3-phospho-1-inositol [extracellular space] <=> Sn-Glycero-3-phospho-1-inositol [periplasm]. Glycero-3-phospho-1-inositol transport via diffusion (extracellular to periplasm), encoded by YP_003611583.1 or YP_003612343.1 or YP_003612401.1 or YP_003613214.1 or YP_003613729.1 or YP_003614002.1.
- Glycerophosphoserine [extracellular space] <=> Glycerophosphoserine [periplasm]. Glycerophosphserine transport via diffusion (extracellular to periplasm), encoded by YP_003611583.1 or YP_003612343.1 or YP_003612401.1 or YP_003613214.1 or YP_003613729.1 or YP_003614002.1.
- D-Glucose 6-phosphate [extracellular space] <=> D-Glucose 6-phosphate [periplasm]. Glucose 6-phosphate transport via diffusion (extracellular to periplasm), encoded by YP_003611583.1 or YP_003612343.1 or YP_003612401.1 or YP_003613214.1 or YP_003613729.1 or YP_003614002.1.
- Alpha-D-Galactose 1-phosphate [extracellular space] <=> Alpha-D-Galactose 1-phosphate [periplasm]. D-galactose 1-phosphate transport via diffusion (extracellular to periplasm), encoded by YP_003611583.1 or YP_003612343.1 or YP_003612401.1 or YP_003613214.1 or YP_003613729.1 or YP_003614002.1.
- Beta D-Galactose [extracellular space] <=> Beta D-Galactose [periplasm]. Beta D-galactose transport via diffusion (extracellular to periplasm), encoded by YP_003611583.1 or YP_003612343.1 or YP_003612401.1 or YP_003613214.1 or YP_003613729.1 or YP_003614002.1.
- L-Galactonate [extracellular space] <=> L-Galactonate [periplasm]. L-galactonate transport via diffusion (extracellular to periplasm), encoded by YP_003611583.1 or YP_003612343.1 or YP_003612401.1 or YP_003613214.1 or YP_003613729.1 or YP_003614002.1.
- D-Galactonate [extracellular space] <=> D-Galactonate [periplasm]. D-galactonate transport via diffusion (extracellular to periplasm), encoded by YP_003611583.1 or YP_003612343.1 or YP_003612401.1 or YP_003613214.1 or YP_003613729.1 or YP_003614002.1.
- D-Galactarate [extracellular space] <=> D-Galactarate [periplasm]. D-galactarte transport via diffusion (extracellular to periplasm), encoded by YP_003611583.1 or YP_003612343.1 or YP_003612401.1 or YP_003613214.1 or YP_003613729.1 or YP_003614002.1.
- D-Galactose [extracellular space] <=> D-Galactose [periplasm]. D-galactose transport via diffusion (extracellular to periplasm), encoded by YP_003611583.1 or YP_003612343.1 or YP_003612401.1 or YP_003613214.1 or YP_003613729.1 or YP_003614002.1.
- Galactitol [extracellular space] <=> Galactitol [periplasm]. Galactitol transport via diffusion (extracellular to periplasm), encoded by YP_003611583.1 or YP_003612343.1 or YP_003612401.1 or YP_003613214.1 or YP_003613729.1 or YP_003614002.1.
- D-Galacturonate [extracellular space] <=> D-Galacturonate [periplasm]. D-galacturonate transport via diffusion (extracellular to periplasm), encoded by YP_003610736.1 or YP_003611583.1 or YP_003612343.1 or YP_003612401.1 or YP_003613214.1 or YP_003613729.1 or YP_003614002.1 or YP_003614419.1.
- D-Glucosamine 6-phosphate [extracellular space] <=> D-Glucosamine 6-phosphate [periplasm]. D-glucosamine 6-phosphate transport via diffusion (extracellular to periplasm), encoded by YP_003611583.1 or YP_003612343.1 or YP_003612401.1 or YP_003613214.1 or YP_003613729.1 or YP_003614002.1.
- D-Glucosamine [extracellular space] <=> D-Glucosamine [periplasm]. D-glucosamine transport via diffusion (extracellular to periplasm), encoded by YP_003611583.1 or YP_003612343.1 or YP_003612401.1 or YP_003613214.1 or YP_003613729.1 or YP_003614002.1.
- GDP [extracellular space] <=> GDP [periplasm]. GDP transport via diffusion (extracellular to periplasm), encoded by YP_003611583.1 or YP_003612343.1 or YP_003612401.1 or YP_003613214.1 or YP_003613729.1 or YP_003614002.1.
- D-Gluconate [extracellular space] <=> D-Gluconate [periplasm]. D-gluconate transport via diffusion (extracellular to periplasm), encoded by YP_003611583.1 or YP_003612343.1 or YP_003612401.1 or YP_003613214.1 or YP_003613729.1 or YP_003614002.1.
- D-Glucarate [extracellular space] <=> D-Glucarate [periplasm]. D-glucarate transport via diffusion (extracellular to periplasm), encoded by YP_003611583.1 or YP_003612343.1 or YP_003612401.1 or YP_003613214.1 or YP_003613729.1 or YP_003614002.1.
- D-Glucose [extracellular space] <=> D-Glucose [periplasm]. Glucose transport via diffusion (extracellular to periplasm), encoded by YP_003610809.1 or YP_003611583.1 or YP_003612343.1 or YP_003612401.1 or YP_003613214.1 or YP_003613729.1 or YP_003614002.1.
- D-Glucuronate 1-phosphate [extracellular space] <=> D-Glucuronate 1-phosphate [periplasm]. D-glucuronate 1-phosphate transport via diffusion (extracellular to periplasm), encoded by YP_003611583.1 or YP_003612343.1 or YP_003612401.1 or YP_003613214.1 or YP_003613729.1 or YP_003614002.1.
- D-Glucuronate [extracellular space] <=> D-Glucuronate [periplasm]. D-glucuronat transport via diffusion (extracellular to periplasm), encoded by YP_003610736.1 or YP_003611583.1 or YP_003612343.1 or YP_003612401.1 or YP_003613214.1 or YP_003613729.1 or YP_003614002.1 or YP_003614419.1.
- L-Glutamine [extracellular space] <=> L-Glutamine [periplasm]. L-glutamine transport via diffusion (extracellular to periplasm), encoded by YP_003611583.1 or YP_003612343.1 or YP_003612401.1 or YP_003613214.1 or YP_003613729.1 or YP_003614002.1.
- L-Glutamate [extracellular space] <=> L-Glutamate [periplasm]. L-glutamate transport via diffusion (extracellular to periplasm), encoded by YP_003611583.1 or YP_003612343.1 or YP_003612401.1 or YP_003613214.1 or YP_003613729.1 or YP_003614002.1.
- D-Glyceraldehyde [extracellular space] <=> D-Glyceraldehyde [periplasm]. Glyceraldehyde transport via diffusion (extracellular to periplasm), encoded by YP_003611583.1 or YP_003612343.1 or YP_003612401.1 or YP_003613214.1 or YP_003613729.1 or YP_003614002.1.
- Glycine betaine [extracellular space] <=> Glycine betaine [periplasm]. Glycine betaine transport via diffusion (extracellular to periplasm), encoded by YP_003611583.1 or YP_003612343.1 or YP_003612401.1 or YP_003613214.1 or YP_003613729.1 or YP_003614002.1.